Reactions with no subsystem in Methylomonas denitrificans (part 2 of 2)
Subsystem of KBase model GCF_000785705.2, a genome-scale metabolic model of Methylomonas denitrificans. It holds 209 reactions and 185 genes.

reaction | equation | compartment | EC | gene rule | PMID
4-methyl-3-oxo-pentanoyl-ACP:NADP+ oxidoreductase | NADPH + H+ + 4-methyl-3-oxo-pentanoyl-ACP ⇌ NADP + 4-methyl-3-hydroxy-pentanoyl-ACP | cytosol | 1.1.1.0 | JT25_RS16870 and JT25_RS13700 | -
4-methyl-3-oxo-hexanoyl-ACP:NADP+ oxidoreductase | NADPH + H+ + 4-methyl-3-oxo-hexanoyl-ACP ⇌ NADP + 4-methyl-3-hydroxy-hexanoyl-ACP | cytosol | 1.1.1.0 | JT25_RS16870 and JT25_RS13700 | -
4-methyl-3-hydroxy-hexanoyl-ACP hydro-lyase | 4-methyl-3-hydroxy-hexanoyl-ACP → H2O + 4-methyl-trans-hex-2-enoyl-ACP | cytosol | 4.2.1.0 | - | -
4-methyl-trans-hex-2-enoyl-ACP:NADP+ oxidoreductase (A-specific) | NADPH + H+ + 4-methyl-trans-hex-2-enoyl-ACP → NADP + 4-methyl-hexanoyl-ACP | cytosol | 1.3.1.0 | - | -
4-methyl-hexanoyl-ACP:malonyl-[acyl-carrier-protein] C-acyltransferase (decarboxylating) | Malonyl-acyl-carrierprotein- + 4-methyl-hexanoyl-ACP → CO2 + ACP + 6-methyl-3-oxo-octanoyl-ACP | cytosol | 2.3.1.0 | JT25_RS16880 and JT25_RS15390 | -
6-methyl-3-oxo-octanoyl-ACP:NADP+ oxidoreductase | NADPH + H+ + 6-methyl-3-oxo-octanoyl-ACP ⇌ NADP + 6-methyl-3-hydroxy-octanoyl-ACP | cytosol | 1.1.1.0 | JT25_RS16870 and JT25_RS13700 | -
6-methyl-3-hydroxy-octanoyl-ACP hydro-lyase | 6-methyl-3-hydroxy-octanoyl-ACP → H2O + 6-methyl-trans-oct-2-enoyl-ACP | cytosol | 4.2.1.0 | - | -
6-methyl-trans-oct-2-enoyl-ACP:NAD+ oxidoreductase (A-specific) | NADH + H+ + 6-methyl-trans-oct-2-enoyl-ACP → NAD + 6-methyl-octanoyl-ACP | cytosol | 1.3.1.0 | - | -
6-methyl-octanoyl-ACP:malonyl-[acyl-carrier-protein] C-acyltransferase (decarboxylating) | Malonyl-acyl-carrierprotein- + 6-methyl-octanoyl-ACP → CO2 + ACP + 8-methyl-3-oxo-decanoyl-ACP | cytosol | 2.3.1.0 | JT25_RS16880 and JT25_RS15390 | -
8-methyl-3-oxo-decanoyl-ACP:NADP+ oxidoreductase | NADPH + H+ + 8-methyl-3-oxo-decanoyl-ACP ⇌ NADP + 8-methyl-3-hydroxy-decanoyl-ACP | cytosol | 1.1.1.0 | JT25_RS16870 and JT25_RS13700 | -
8-methyl-3-hydroxy-decanoyl-ACP hydro-lyase | 8-methyl-3-hydroxy-decanoyl-ACP → H2O + 8-methyl-trans-dec-2-enoyl-ACP | cytosol | 4.2.1.0 | - | -
8-methyl-trans-dec-2-enoyl-ACP:NAD+ oxidoreductase (A-specific) | NADH + H+ + 8-methyl-trans-dec-2-enoyl-ACP → NAD + 8-methyl-decanoyl-ACP | cytosol | 1.3.1.0 | - | -
8-methyl-decanoyl-ACP:malonyl-[acyl-carrier-protein] C-acyltransferase (decarboxylating) | Malonyl-acyl-carrierprotein- + 8-methyl-decanoyl-ACP → CO2 + ACP + 10-methyl-3-oxo-dodecanoyl-ACP | cytosol | 2.3.1.0 | JT25_RS16880 and JT25_RS15390 | -
10-methyl-3-oxo-dodecanoyl-ACP:NADP+ oxidoreductase | NADPH + H+ + 10-methyl-3-oxo-dodecanoyl-ACP ⇌ NADP + 10-methyl-3-hydroxy-dodecanoyl-ACP | cytosol | 1.1.1.0 | JT25_RS16870 and JT25_RS13700 | -
10-methyl-3-hydroxy-dodecanoyl-ACP hydro-lyase | 10-methyl-3-hydroxy-dodecanoyl-ACP → H2O + 10-methyl-trans-dodec-2-enoyl-ACP | cytosol | 4.2.1.0 | - | -
10-methyl-trans-dodec-2-enoyl-ACP:NADP+ oxidoreductase (A-specific) | NADPH + H+ + 10-methyl-trans-dodec-2-enoyl-ACP → NADP + 10-methyl-dodecanoyl-ACP | cytosol | 1.3.1.0 | - | -
10-methyl-dodecanoyl-ACP:malonyl-[acyl-carrier-protein] C-acyltransferase (decarboxylating) | Malonyl-acyl-carrierprotein- + 10-methyl-dodecanoyl-ACP → CO2 + ACP + 12-methyl-3-oxo-tetra-decanoyl-ACP | cytosol | 2.3.1.0 | JT25_RS16880 and JT25_RS15390 | -
12-methyl-3-oxo-tetra-decanoyl-ACP:NADP+ oxidoreductase | NADPH + H+ + 12-methyl-3-oxo-tetra-decanoyl-ACP ⇌ NADP + 12-methyl-3-hydroxy-tetra-decanoyl-ACP | cytosol | 1.1.1.0 | JT25_RS16870 and JT25_RS13700 | -
12-methyl-3-hydroxy-tetra-decanoyl-ACP hydro-lyase | 12-methyl-3-hydroxy-tetra-decanoyl-ACP → H2O + 12-methyl-trans-tetra-dec-2-enoyl-ACP | cytosol | 4.2.1.0 | - | -
12-methyl-trans-tetra-dec-2-enoyl-ACP:NAD+ oxidoreductase (A-specific) | NADH + H+ + 12-methyl-trans-tetra-dec-2-enoyl-ACP → NAD + 12-methyl-tetra-decanoyl-ACP | cytosol | 1.3.1.0 | - | -
12-methyl-tetra-decanoyl-ACP:malonyl-[acyl-carrier-protein] C-acyltransferase (decarboxylating) | Malonyl-acyl-carrierprotein- + 12-methyl-tetra-decanoyl-ACP → CO2 + ACP + 14-methyl-3-oxo-hexa-decanoyl-ACP | cytosol | 2.3.1.0 | JT25_RS16880 and JT25_RS15390 | -
14-methyl-3-oxo-hexa-decanoyl-ACP:NADP+ oxidoreductase | NADPH + H+ + 14-methyl-3-oxo-hexa-decanoyl-ACP ⇌ NADP + 14-methyl-3-hydroxy-hexa-decanoyl-ACP | cytosol | 1.1.1.0 | JT25_RS16870 and JT25_RS13700 | -
14-methyl-3-hydroxy-hexa-decanoyl-ACP hydro-lyase | 14-methyl-3-hydroxy-hexa-decanoyl-ACP → H2O + 14-methyl-trans-hexa-dec-2-enoyl-ACP | cytosol | 4.2.1.0 | - | -
14-methyl-trans-hexa-dec-2-enoyl-ACP:NADP+ oxidoreductase (A-specific) | NADPH + H+ + 14-methyl-trans-hexa-dec-2-enoyl-ACP → NADP + 14-methyl-hexa-decanoyl-ACP | cytosol | 1.3.1.0 | - | -
anteisoheptadecanoyl-lipoteichoic acid synthesis (n=24), linked, N-acetylglucosamine substituted | 24 UDP-N-acetylglucosamine + Anteisoheptadecanoyllipoteichoic acid (n=24), linked, unsubstituted ⇌ 24 UDP + Anteisoheptadecanoyllipoteichoic acid (n=24), linked, N-acetyl-D-glucosamine | cytosol | 2.7.8.- | JT25_RS08195 | -
citrate hydroxymutase | Citrate ⇌ Isocitrate | cytosol | 4.2.1.3 | JT25_RS03755 and JT25_RS20425 and JT25_RS19240 | -
carbamate hydro-lyase | H2O + Cyanate → Carbamate | cytosol | 4.2.1.104 | JT25_RS16560 | -
DNA replication | → DNA replication | cytosol | - | JT25_RS06460 and JT25_RS06910 and JT25_RS15410 and JT25_RS04160 and JT25_RS00735 and JT25_RS17755 and JT25_RS13000 and JT25_RS03210 and JT25_RS16175 and JT25_RS10710 and JT25_RS07660 and JT25_RS23225 and JT25_RS03510 and JT25_RS00945 and JT25_RS04385 and JT25_RS17540 and JT25_RS10695 and JT25_RS10100 and JT25_RS10705 and JT25_RS21205 and JT25_RS17735 and JT25_RS17740 and JT25_RS15510 and JT25_RS09615 | -
rxn12008 | Isopentenyldiphosphate + all-trans-Heptaprenyl diphosphate → PPi + H+ + Farnesylfarnesylgeraniol | cytosol | 2.5.1.- | JT25_RS07445 | -
aminopeptidase | H2O + gly-asp-L ⇌ Glycine + L-Aspartate | cytosol | 3.4.13.18 | JT25_RS19965 or JT25_RS09410 or JT25_RS07620 | -
Gly-Phe aminopeptidase | H2O + Gly-Phe ⇌ Glycine + L-Phenylalanine | cytosol | 3.4.11.2 | JT25_RS19965 or JT25_RS09410 or JT25_RS07620 | -
aminopeptidase | H2O + L-alanylglycine ⇌ Glycine + L-Alanine | cytosol | 3.4.13.18 | JT25_RS19965 or JT25_RS09410 or JT25_RS07620 | -
Gly-Try aminopeptidase | H2O + Gly-Tyr ⇌ Glycine + L-Tyrosine | cytosol | 3.4.11.2 | JT25_RS19965 or JT25_RS09410 or JT25_RS07620 | -
aminopeptidase | H2O + Gly-Gln ⇌ Glycine + L-Glutamine | cytosol | 3.4.13.18 | JT25_RS19965 or JT25_RS09410 or JT25_RS07620 | -
Gly-Cys aminopeptidase | H2O + Gly-Cys ⇌ Glycine + L-Cysteine | cytosol | 3.4.11.2 | JT25_RS19965 or JT25_RS09410 or JT25_RS07620 | -
methionyl aminopeptidase | H2O + gly-glu-L ⇌ L-Glutamate + Glycine | cytosol | - | JT25_RS19965 or JT25_RS09410 or JT25_RS07620 | -
10-Formyltetrahydrofolate:L-glutamate ligase (ADP-forming) | ATP + L-Glutamate + 10-Formyltetrahydrofolate → ADP + Phosphate + H+ + 10-Formyl-THF-L-glutamate | cytosol | 6.3.2.12, 6.3.2.17 | JT25_RS20725 | -
methionyl aminopeptidase | H2O + ala-L-glu-L ⇌ L-Glutamate + L-Alanine | cytosol | - | JT25_RS19965 or JT25_RS09410 or JT25_RS07620 | -
4-Hydroxy-L-glutamate:2-oxoglutarate aminotransferase | 2-Oxoglutarate + 4-Hydroxy-L-glutamate ⇌ L-Glutamate + 4-Hydroxy-2-oxoglutarate | cytosol | 2.6.1.23 | JT25_RS22170 and JT25_RS10885 and JT25_RS00445 and JT25_RS01685 and JT25_RS21125 | -
methionyl aminopeptidase | H2O + ala-L-Thr-L ⇌ L-Alanine + L-Threonine | cytosol | - | JT25_RS19965 or JT25_RS09410 or JT25_RS07620 | -
aminopeptidase | H2O + Ala-Gln ⇌ L-Alanine + L-Glutamine | cytosol | 3.4.13.18 | JT25_RS19965 or JT25_RS09410 or JT25_RS07620 | -
aminopeptidase | H2O + ala-L-asp-L ⇌ L-Alanine + L-Aspartate | cytosol | 3.4.13.18 | JT25_RS19965 or JT25_RS09410 or JT25_RS07620 | -
aminopeptidase | H2O + Ala-His ⇌ L-Alanine + L-Histidine | cytosol | 3.4.13.18 | JT25_RS19965 or JT25_RS09410 or JT25_RS07620 | -
methionyl aminopeptidase | H2O + H+ + met-L-ala-L ⇌ L-Alanine + L-Methionine | cytosol | - | JT25_RS19965 or JT25_RS09410 or JT25_RS07620 | -
aminopeptidase | H2O + Gly-Met ⇌ Glycine + L-Methionine | cytosol | 3.4.13.18 | JT25_RS19965 or JT25_RS09410 or JT25_RS07620 | -
Gly-Leu aminopeptidase | H2O + Gly-Leu ⇌ Glycine + L-Leucine | cytosol | 3.4.11.2 | JT25_RS19965 or JT25_RS09410 or JT25_RS07620 | -
methionyl aminopeptidase | H2O + gly-asn-L ⇌ Glycine + L-Asparagine | cytosol | - | JT25_RS19965 or JT25_RS09410 or JT25_RS07620 | -
4-methyl-pentanoyl-ACP:malonyl-[acyl-carrier-protein] C-acyltransferase (decarboxylating) | Malonyl-acyl-carrierprotein- + 4-methyl-pentanoyl-ACP → CO2 + ACP + 6-methyl-3-oxo-heptanoyl-ACP | cytosol | 2.3.1.0 | JT25_RS16880 and JT25_RS15390 | -
6-methyl-3-oxo-heptanoyl-ACP:NADP+ oxidoreductase | NADPH + H+ + 6-methyl-3-oxo-heptanoyl-ACP ⇌ NADP + 6-methyl-3-hydroxy-heptanoyl-ACP | cytosol | 1.1.1.0 | JT25_RS16870 and JT25_RS13700 | -
NAD kinase (dTTP) | NAD + TTP ⇌ NADP + H+ + dTDP | cytosol | 2.7.1.23 | JT25_RS01295 | -
palmitoyl-lipoteichoic acid synthesis (n=24), linked, N-acetylglucosamine substituted | 24 UDP-N-acetylglucosamine + Palmitoyllipoteichoic acid (n=24), linked, unsubstituted ⇌ 24 UDP + Palmitoyllipoteichoic acid (n=24), linked, N-acetyl-D-glucosamine | cytosol | 2.7.8.- | JT25_RS08195 | -
methionyl aminopeptidase | H2O + gly-pro-L → Glycine + L-Proline | cytosol | - | JT25_RS19965 or JT25_RS09410 or JT25_RS07620 | -
(S)-2-methylbutanoyl-CoA:oxygen 2,3-oxidoreductase | O2 + 2 2-Methylbutyryl-CoA → 2 H2O + 2 Tiglyl-CoA | cytosol | 1.3.99.2 | JT25_RS21945 | -
FACOAL150(anteiso) | ATP + CoA + fa4 → PPi + AMP + fa4coa | cytosol | 6.2.1.3 | JT25_RS21960 and JT25_RS05000 and JT25_RS00765 | -
6-methyl-heptanoyl-ACP:malonyl-[acyl-carrier-protein] C-acyltransferase (decarboxylating) | Malonyl-acyl-carrierprotein- + 6-methyl-heptanoyl-ACP → CO2 + ACP + 8-methyl-3-oxo-nonanoyl-ACP | cytosol | 2.3.1.0 | JT25_RS16880 and JT25_RS15390 | -
8-methyl-3-oxo-nonanoyl-ACP:NADP+ oxidoreductase | NADPH + H+ + 8-methyl-3-oxo-nonanoyl-ACP ⇌ NADP + 8-methyl-3-hydroxy-nonanoyl-ACP | cytosol | 1.1.1.0 | JT25_RS16870 and JT25_RS13700 | -
pyruvate ferredoxin oxidoreductase | CO2 + Acetyl-CoA + H+ + Reducedferredoxin ⇌ CoA + Pyruvate + Oxidizedferredoxin | cytosol | 1.2.7.1 | JT25_RS01535 | -
2-Acetolactate pyruvate-lyase (carboxylating) | TPP + ALCTT ⇌ Pyruvate + 2-Hydroxyethyl-ThPP | cytosol | 2.2.1.6 | JT25_RS16080 and JT25_RS16085 | -
(S)-2-Aceto-2-hydroxybutanoate pyruvate-lyase (carboxylating) | 2-Oxobutyrate + 2-Hydroxyethyl-ThPP ⇌ TPP + 2-Aceto-2-hydroxybutanoate | cytosol | 2.2.1.6 | JT25_RS16080 and JT25_RS16085 | -
anteisopentadecanoyl-lipoteichoic acid synthesis (n=24), linked, N-acetylglucosamine substituted | 24 UDP-N-acetylglucosamine + Anteisopentadecanoyllipoteichoic acid (n=24), linked, unsubstituted ⇌ 24 UDP + Anteisopentadecanoyllipoteichoic acid (n=24), linked, N-acetyl-D-glucosamine | cytosol | 2.7.8.- | JT25_RS08195 | -
NCAIR synthetase and NCAIR mutase | ATP + H2CO3 + AIR → ADP + Phosphate + H+ + 5'-Phosphoribosyl-4-carboxy-5-aminoimidazole | cytosol | - | JT25_RS21275 and JT25_RS21270 | -
4-amino-5-hydroxymethyl-2-methylpyrimidine synthetase | H2O + AIR ⇌ 0.5 O2 + Phosphate + H+ + Glycolaldehyde + Toxopyrimidine | cytosol | - | JT25_RS07435 | -
Acetyl-CoA:carbon-dioxide ligase (ADP-forming) | Acetyl-CoA + Carboxybiotin-carboxyl-carrier protein → Malonyl-CoA + Holo-[carboxylase] | cytosol | 6.4.1.2 | JT25_RS15865 and JT25_RS20720 | -
guanylate kinase (GMP:dATP) | H+ + dATP + GMP ⇌ GDP + dADP | cytosol | - | JT25_RS10715 | -
RNA transcription | → RNA transcription | cytosol | - | JT25_RS14700 and JT25_RS14695 and JT25_RS13005 and JT25_RS14840 and JT25_RS15055 and JT25_RS04360 and JT25_RS13545 and JT25_RS12875 and JT25_RS17345 | -
Ferrocytochrome-c:oxygen oxidoreductase | O2 + 4 H+ + 4 Cytochrome c2+ ⇌ 2 H2O + 4 Cytochrome c3+ | cytosol | 1.7.2.1, 1.9.3.1 | JT25_RS00375 or JT25_RS00370 or JT25_RS00360 | -
aldehyde dehydrogenase (aminoacetaldehyde, NAD) | H2O + NAD + Aminoacetaldehyde → NADH + Glycine + 2 H+ | cytosol | - | JT25_RS02370 | -
aminopeptidase | H2O + Ala-Leu → L-Alanine + L-Leucine | cytosol | 3.4.13.18 | JT25_RS19965 or JT25_RS09410 or JT25_RS07620 | -
FACOAL170(anteiso) | ATP + CoA + fa12 → PPi + AMP + fa12coa | cytosol | 6.2.1.3 | JT25_RS21960 and JT25_RS05000 and JT25_RS00765 | -
2-octaprenyl-6-methoxyphenol hydroxylase | O2 + 2-Octaprenyl-6-methoxyphenol → H2O + 2-Octaprenyl-6-methoxy-1,4-benzoquinone | cytosol | - | JT25_RS06350 | -
Protein biosynthesis | → Protein biosynthesis | cytosol | - | JT25_RS23360 and JT25_RS13825 and JT25_RS09980 and JT25_RS11610 and JT25_RS19970 and JT25_RS14780 and JT25_RS17495 and JT25_RS15590 and JT25_RS03520 and JT25_RS07455 and JT25_RS16120 and JT25_RS14765 and JT25_RS17365 and JT25_RS15045 and JT25_RS16125 and JT25_RS14815 and JT25_RS00930 and JT25_RS13815 and JT25_RS14755 and JT25_RS08005 and JT25_RS14790 and JT25_RS20195 and JT25_RS12990 and JT25_RS14830 and JT25_RS23365 and JT25_RS14740 and JT25_RS04435 and JT25_RS23350 and JT25_RS07450 and JT25_RS14810 and JT25_RS14805 and JT25_RS13540 and JT25_RS04970 and JT25_RS14775 and JT25_RS14150 and JT25_RS23375 and JT25_RS15870 and JT25_RS14845 and JT25_RS14800 and JT25_RS17195 and JT25_RS14745 and JT25_RS14835 and JT25_RS16150 and JT25_RS14705 and JT25_RS06845 and JT25_RS17180 and JT25_RS14685 and JT25_RS14825 and JT25_RS14795 and JT25_RS14680 and JT25_RS07500 and JT25_RS14760 and JT25_RS14725 and JT25_RS23355 and JT25_RS13445 and JT25_RS14770 and JT25_RS04300 and JT25_RS10305 and JT25_RS15060 and JT25_RS03970 and JT25_RS10120 and JT25_RS14710 and JT25_RS14735 and JT25_RS11550 and JT25_RS14750 and JT25_RS14690 and JT25_RS11615 and JT25_RS10125 and JT25_RS17185 and JT25_RS13830 and JT25_RS14730 and JT25_RS14785 | -
12-methyl-tridecanoyl-ACP:malonyl-[acyl-carrier-protein] C-acyltransferase (decarboxylating) | Malonyl-acyl-carrierprotein- + 12-methyl-tridecanoyl-ACP → CO2 + ACP + 14-methyl-3-oxo-pentadecanoyl-ACP | cytosol | 2.3.1.0 | JT25_RS16880 and JT25_RS15390 | -
14-methyl-3-oxo-pentadecanoyl-ACP:NADP+ oxidoreductase | NADPH + H+ + 14-methyl-3-oxo-pentadecanoyl-ACP ⇌ NADP + 14-methyl-3-hydroxy-pentadecanoyl-ACP | cytosol | 1.1.1.0 | JT25_RS16870 and JT25_RS13700 | -
ATP:D-fructose 6-phosphotransferase | ATP + D-Fructose ⇌ ADP + H+ + D-fructose-6-phosphate | cytosol | 2.7.1.1, 2.7.1.4 | JT25_RS05260 | -
diphosphate:D-fructose-6-phosphate 1-phosphotransferase | PPi + D-fructose-6-phosphate ⇌ Phosphate + H+ + D-fructose-1,6-bisphosphate | cytosol | 2.7.1.90 | JT25_RS06420 | -
D-glucose-6-phosphate aldose-ketose-isomerase | D-glucose-6-phosphate ⇌ D-fructose-6-phosphate | cytosol | 5.3.1.9 | JT25_RS07970 | -
2-Acetolactate methylmutase | ALCTT ⇌ 2-Oxo-3-hydroxyisovalerate | cytosol | 5.4.99.3 | JT25_RS16075 | -
3-Oxooctodecanoyl-ACP:malonyl-[acyl-carrier-protein] C-acyltransferase (decarboxylating) | hexadecanoyl-acp + Malonyl-acyl-carrierprotein- → CO2 + ACP + 3-Oxooctodecanoyl-ACP | cytosol | 2.3.1.0 | JT25_RS16880 and JT25_RS15390 | -
3-Hydroxyoctodecanoyl-ACP:NADP+ oxidoreductase | NADPH + H+ + 3-Oxooctodecanoyl-ACP ⇌ NADP + 3-Hydroxyoctodecanoyl-ACP | cytosol | 1.1.1.0 | JT25_RS16870 and JT25_RS13700 | -
isopentadecanoyl-lipoteichoic acid synthesis (n=24), linked, N-acetylglucosamine substituted | 24 UDP-N-acetylglucosamine + Isopentadecanoyllipoteichoic acid (n=24), linked, unsubstituted ⇌ 24 UDP + Isopentadecanoyllipoteichoic acid (n=24), linked, N-acetyl-D-glucosamine | cytosol | 2.7.8.- | JT25_RS08195 | -
rxn04132 | H2O + 5-Hydroxyisourate → CO2 + H+ + (R)-Allantoin | cytosol | - | - | -
isoheptadecanoyl-lipoteichoic acid synthesis (n=24), linked, N-acetylglucosamine substituted | 24 UDP-N-acetylglucosamine + Isoheptadecanoyllipoteichoic acid (n=24), linked, unsubstituted ⇌ 24 UDP + Isoheptadecanoyllipoteichoic acid (n=24), linked, N-acetyl-D-glucosamine | cytosol | 2.7.8.- | JT25_RS08195 | -
FACOAL140(ISO) | ATP + CoA + fa1 → PPi + AMP + fa1coa | cytosol | 6.2.1.3 | JT25_RS21960 and JT25_RS05000 and JT25_RS00765 | -
beta-glucosidase (methyl-alpha-D-glucoside) | H2O + alpha-Methyl-D-glucoside ⇌ D-Glucose + Methanol | cytosol | 3.2.1.21 | JT25_RS18655 | -
beta-glucosidase | H2O + beta-Methylglucoside ⇌ D-Glucose + Methanol | cytosol | 3.2.1.21 | JT25_RS18655 | -
rxn00847 | Pyrroloquinoline-quinone + Methanol → Formaldehyde + PQQH2 | cytosol | 1.1.99.8 | JT25_RS14335 and JT25_RS20965 | -
malonate carboxy-lyase (biotin-independent/biotin-dependent) | H+ + Malonate → CO2 + Acetate | cytosol | 4.1.1.88, 4.1.1.89 | JT25_RS19345 | -
Glycerone phosphate phosphohydrolase (alkaline optimum) | H2O + Glycerone-phosphate → Phosphate + Glycerone | cytosol | 3.1.3.1, 3.1.3.2 | JT25_RS10195 and JT25_RS16685 and JT25_RS03590 and JT25_RS00210 and JT25_RS14475 and JT25_RS16030 | -
glycerol-3-phosphate: acyl-coa acyltransferase (16:0) | H+ + Glycerol-3-phosphate + Palmitoyl-CoA → CoA + 1-hexadecanoyl-sn-glycerol 3-phosphate | cytosol | 2.3.1.15 | JT25_RS16885 and JT25_RS12980 | -
palmitoyl-1-acylglycerol-3-phosphate O-acyltransferase | Palmitoyl-CoA + 1-hexadecanoyl-sn-glycerol 3-phosphate → CoA + 1,2-dihexadecanoyl-sn-glycerol 3-phosphate | cytosol | 2.3.1.51 | JT25_RS10135 | -
4a-hydroxytetrahydrobiopterin hydro-lyase | 4a-Hydroxytetrahydrobiopterin ⇌ H2O + Dihydrobiopterin | cytosol | 4.2.1.96 | JT25_RS13510 | -
FACOAL170(ISO) | ATP + CoA + fa11 → PPi + AMP + fa11coa | cytosol | 6.2.1.3 | JT25_RS21960 and JT25_RS05000 and JT25_RS00765 | -
stearoyl-lipoteichoic acid synthesis (n=24), linked, N-acetylglucosamine substituted | 24 UDP-N-acetylglucosamine + Stearoyllipoteichoic acid (n=24), linked, unsubstituted ⇌ 24 UDP + Stearoyllipoteichoic acid (n=24), linked, N-acetyl-D-glucosamine | cytosol | 2.7.8.- | JT25_RS08195 | -
FACOAL150(ISO) | ATP + CoA + fa3 → PPi + AMP + fa3coa | cytosol | 6.2.1.3 | JT25_RS21960 and JT25_RS05000 and JT25_RS00765 | -
Dihydrolipoamide:NAD+ oxidoreductase | NAD + Dihydrolipoamide ⇌ NADH + H+ + Lipoamide | cytosol | 1.8.1.4 | JT25_RS09160 | -
isohexadecanoyl-lipoteichoic acid synthesis (n=24), linked, N-acetylglucosamine substituted | 24 UDP-N-acetylglucosamine + Isohexadecanoyllipoteichoic acid (n=24), linked, unsubstituted ⇌ 24 UDP + Isohexadecanoyllipoteichoic acid (n=24), linked, N-acetyl-D-glucosamine | cytosol | 2.7.8.- | JT25_RS08195 | -
Formylmethanofuran:(NAD) oxidoreductase | H2O + NAD + Formylmethanofuran → NADH + CO2 + Methanofuran | cytosol | 1.2.99.5 | JT25_RS13500 and JT25_RS13490 and JT25_RS13505 | -
1,4-alpha-glucan-branching enzyme | Phosphate + Glycogen ⇌ Glucose-1-phosphate + glycogen(n-1) | cytosol | - | JT25_RS00830 | -
rxn04133 | H2O + 5-Hydroxyisourate → CO2 + H+ + Allantoin | cytosol | - | - | -
8-methyl-nonanoyl-ACP:malonyl-[acyl-carrier-protein] C-acyltransferase (decarboxylating) | Malonyl-acyl-carrierprotein- + 8-methyl-nonanoyl-ACP → CO2 + ACP + 10-methyl-3-oxo-undecanoyl-ACP | cytosol | 2.3.1.0 | JT25_RS16880 and JT25_RS15390 | -
10-methyl-3-oxo-undecanoyl-ACP:NADP+ oxidoreductase | NADPH + H+ + 10-methyl-3-oxo-undecanoyl-ACP ⇌ NADP + 10-methyl-3-hydroxy-undecanoyl-ACP | cytosol | 1.1.1.0 | JT25_RS16870 and JT25_RS13700 | -
myristoyl-lipoteichoic acid synthesis (n=24), linked, N-acetylglucosamine substituted | 24 UDP-N-acetylglucosamine + Myristoyllipoteichoic acid (n=24), linked, unsubstituted ⇌ 24 UDP + Myristoyllipoteichoic acid (n=24), linked, N-acetyl-D-glucosamine | cytosol | 2.7.8.- | JT25_RS08195 | -
protein-dithiol:NADP+ oxidoreductase | NADP + Protein dithiol ⇌ NADPH + H+ + Protein disulfide | cytosol | 1.8.1.8 | JT25_RS00585 and JT25_RS04140 | -
2-Methylpropanoyl-CoA:oxygen 2,3-oxidoreductase | O2 + 2 Isobutyryl-CoA → 2 H2O + 2 Methacrylyl-CoA | cytosol | 1.3.99.2 | JT25_RS21945 | -
isotetradecanoyl-lipoteichoic acid synthesis (n=24), linked, N-acetylglucosamine substituted | 24 UDP-N-acetylglucosamine + Isotetradecanoyllipoteichoic acid (n=24), linked, unsubstituted ⇌ 24 UDP + Isotetradecanoyllipoteichoic acid (n=24), linked, N-acetyl-D-glucosamine | cytosol | 2.7.8.- | JT25_RS08195 | -
10-methyl-undecanoyl-ACP:malonyl-[acyl-carrier-protein] C-acyltransferase (decarboxylating) | Malonyl-acyl-carrierprotein- + 10-methyl-undecanoyl-ACP → CO2 + ACP + 12-methyl-3-oxo-tridecanoyl-ACP | cytosol | 2.3.1.0 | JT25_RS16880 and JT25_RS15390 | -
12-methyl-3-oxo-tridecanoyl-ACP:NADP+ oxidoreductase | NADPH + H+ + 12-methyl-3-oxo-tridecanoyl-ACP ⇌ NADP + 12-methyl-3-hydroxy-tridecanoyl-ACP | cytosol | 1.1.1.0 | JT25_RS16870 and JT25_RS13700 | -
stearoyl-cardiolipin synthase | 2 Phosphatidylglycerol dioctadecanoyl → Glycerol + Stearoylcardiolipin (B. subtilis) | cytosol | - | - | -
4-hydroxy-benzyl-alcohol dehydrogenase | NAD + 4-Hydroxy-benzylalcohol → NADH + H+ + p-Hydroxybenzaldehyde | cytosol | - | - | -
Adenosine 3',5'-bisphosphate 3'-phosphohydrolase | H2O + Adenosine 3-5-bisphosphate → Phosphate + AMP | cytosol | 3.1.3.7 | - | -
menaquinone biosynthesis protein-related | 2-Oxoglutarate + H+ + Isochorismate → CO2 + Pyruvate + SHCHC | cytosol | 2.5.1.64, 4.1.1.71, 4.1.3.- | - | -
peptide-methionine:thioredoxin-disulfide S-oxidoreductase | H2O + trdox + Peptide-L-methionine ⇌ trdrd + Peptide-L-methionine (R)-S-oxide | cytosol | 1.8.4.12 | JT25_RS15105 | -
hydrogen peroxide reductase (thioredoxin) | H2O2 + trdrd → 2 H2O + trdox | cytosol | 1.11.1.- | JT25_RS13780 and JT25_RS11730 | -